Cardiolipin Biosynthesis CL(14:0/21:0/21:0/24:0) (SMP0632707)

Organism: Rattus norvegicus
Category: Metabolite Pathway / Metabolic
Propagated by homology from SMP0202434

Summary
Cardiolipin (CL) is an important component of the inner mitochondrial membrane where it constitutes about 20% of the total lipid composition. It is essential for the optimal function of numerous enzymes that are involved in mitochondrial energy metabolism (Wikipedia). Cardiolipin biosynthesis occurs mainly in the mitochondria, but there also exists an alternative synthesis route for CDP-diacylglycerol that takes place in the endoplasmic reticulum. This second route may supplement this pathway. All membrane-localized enzymes are coloured dark green in the image. First, dihydroxyacetone phosphate (or glycerone phosphate) from glycolysis is used by the cytosolic enzyme glycerol-3-phosphate dehydrogenase [NAD(+)] to synthesize sn-glycerol 3-phosphate. Second, the mitochondrial outer membrane enzyme glycerol-3-phosphate acyltransferase esterifies an acyl-group to the sn-1 position of sn-glycerol 3-phosphate to form 1-acyl-sn-glycerol 3-phosphate (lysophosphatidic acid or LPA). Third, the enzyme 1-acyl-sn-glycerol-3-phosphate acyltransferase converts LPA into phosphatidic acid (PA or 1,2-diacyl-sn-glycerol 3-phosphate) by esterifying an acyl-group to the sn-2 position of the glycerol backbone. PA is then transferred to the inner mitochondrial membrane to continue cardiolipin synthesis. Fourth, magnesium-dependent phosphatidate cytidylyltransferase catalyzes the conversion of PA into CDP-diacylglycerol. Fifth, CDP-diacylglycerol--glycerol-3-phosphate 3-phosphatidyltransferase synthesizes phosphatidylglycerophosphate (PGP). Sixth, phosphatidylglycerophosphatase and protein-tyrosine phosphatase dephosphorylates PGP to form phosphatidylglycerol (PG). Last, cardiolipin synthase catalyzes the synthesis of cardiolipin by transferring a phosphatidyl group from a second CDP-diacylglycerol to PG. It requires a divalent metal cation cofactor.

References
PMID 15057822, PMID 22673903